Biosynthesis of unsaturated fatty acids in Rickettsia japonica
Subsystem of 35790.36 (emmamglass/PATHGENN), a genome-scale metabolic model of Rickettsia japonica. It holds 3 reactions and 3 genes.
The model file names no subsystems; reactions are grouped by the subsystem or pathway that their identifiers have in BiGG, VMH, KEGG or MetaCyc, so a group may be only a fragment of its pathway.
Identifiers like rhe:Rh054_06465 are KEGG genes, often of other species, which seem to stand in for this genome's matching genes.

1. rxn07573 (rxn07573_c), EC 1.1.1.-
   3-Oxostearoyl-CoA + NADPH + H+ <=> 3-Hydroxystearoyl-CoA + NADP  (cytosol)
   Genes: rhe:Rh054_06465

2. rxn07725 (rxn07725_c), EC 4.2.1.-
   (6Z,9Z,12Z,15Z,18Z,21Z)-3-Hydroxytetracosahexa-6,9,12,15,18,21- enoyl-CoA <=> (2E,6Z,9Z,12Z,15Z,18Z,21Z)-Tetracosahepta-2,6,9,12,15,18,21-enoyl- CoA + H2O  (cytosol)
   Genes: rfe:RF_0890 or ram:MCE_04950

3. rxn07741 (rxn07741_c), EC 4.2.1.-
   (6Z,9Z,12Z,15Z,18Z)-3-Hydroxytetracosapenta-6,9,12,15,18-enoyl-CoA <=> (2E,6Z,9Z,12Z,15Z,18Z)-Tetracosahexa-2,6,9,12,15,18-enoyl-CoA + H2O  (cytosol)
   Genes: rfe:RF_0890 or ram:MCE_04950